Terpenoid backbone biosynthesis in Limosilactobacillus reuteri
Subsystem of Lactobacillus reuteri strain KLR1001 (Tjmoutinho/Lactobacillus), a genome-scale metabolic model of Limosilactobacillus reuteri. It holds 9 reactions and 8 genes.
The model file names no subsystems; reactions are grouped by the subsystem or pathway that their identifiers have in BiGG, VMH, KEGG or MetaCyc, so a group may be only a fragment of its pathway.

1. ATP:(R)-mevalonate 5-phosphotransferase (rxn01607_c), EC 2.7.1.36
   ATP + Mevalonic acid <=> ADP + H+ + 5-phosphomevalonate  (cytosol)
   Genes: 1598_._292_._peg_._1274 or 1598_._292_._peg_._105

2. ATP:(R)-5-phosphomevalonate phosphotransferase (rxn02322_c), EC 2.7.4.2
   ATP + H+ + 5-phosphomevalonate <=> ADP + 5-diphosphomevalonate  (cytosol)
   Genes: 1598_._292_._peg_._1276

3. ATP:(R)-5-diphosphomevalonate carboxy-lyase (adding ATP; isopentenyl-diphosphate-forming) (rxn00829_c), EC 4.1.1.33
   ATP + 5-diphosphomevalonate => ADP + Phosphate + CO2 + Isopentenyldiphosphate  (cytosol)
   Genes: 1598_._292_._peg_._1275

4. Isopentenyl-diphosphate delta3-delta2-isomerase (rxn00830_c), EC 5.3.3.2
   Isopentenyldiphosphate <=> DMAPP  (cytosol)
   Genes: 1598_._292_._peg_._1277

5. Dimethylallyl-diphosphate:isopentenyl-diphosphate (rxn01213_c), EC 2.5.1.1
   Isopentenyldiphosphate + DMAPP => PPi + H+ + Geranyldiphosphate  (cytosol)
   Genes: 1598_._292_._peg_._1350

6. Geranyl-diphosphate:isopentenyl-diphosphate geranyltrans-transferase (rxn01466_c), EC 2.5.1.10
   Isopentenyldiphosphate + Geranyldiphosphate => PPi + H+ + Farnesyldiphosphate  (cytosol)
   Genes: 1598_._292_._peg_._1350 or 1598_._292_._peg_._1350

7. Undecaprenyl diphosphate synthase (rxn09345_c), EC 2.5.1.31
   8 Isopentenyldiphosphate + Farnesyldiphosphate <=> 8 PPi + 8 H+ + Bactoprenyl diphosphate  (cytosol)
   Genes: 1598_._292_._peg_._1715

8. (2E,6E)-farnesyl-diphosphate:isopentenyl-diphosphate farnesyltranstransferase (adding 3 isopentenyl units) (rxn13477_c), EC 2.5.1.83
   3 Isopentenyldiphosphate + Farnesyldiphosphate => 3 PPi + 3 H+ + all-trans-Hexaprenyl diphosphate  (cytosol)

9. (R)-Mevalonate:NAD+ oxidoreductase (CoA-acetylating) (rxn01500_c), EC 1.1.1.88
   2 NAD + CoA + Mevalonic acid <=> 2 NADH + 2 H+ + HMG-CoA  (cytosol)
   Genes: 1598_._292_._peg_._1071